Lactose and Galactose Uptake and Utilization in Salmonella enterica subsp. enterica serovar Typhimurium str. LT2
Subsystem of Salmonella typhimurium LT2 SEED model (ModelSEED/ProjectNotebooks), a genome-scale metabolic model of Salmonella enterica subsp. enterica serovar Typhimurium str. LT2. It holds 3 reactions and 3 genes.

1. alpha-D-Glucose 1-epimerase (rxn01171), EC 5.1.3.3
   D-Glucose <-> beta-D-Glucose  (cytosol)
   Genes: peg.740

2. ATP:D-galactose 1-phosphotransferase (rxn00808), EC 2.7.1.6
   ATP + Galactose <-> ADP + D-Galactose 1-phosphate  (cytosol)
   Genes: peg.741

3. UTP:alpha-D-hexose-1-phosphate uridylyltransferase (rxn00355), EC 2.7.7.10
   UTP + D-Galactose 1-phosphate <-> PPi + UDP-galactose  (cytosol)
   Genes: peg.742